One subsystem of SRR9219937.asm1 (Gibbons-Lab/2021_microbiome_course_data), a genome-scale metabolic model of an organism or community that the file does not name: 3 reactions and 4 genes.
The model file names no subsystems; reactions are grouped by the subsystem or pathway that their identifiers have in BiGG, VMH, KEGG or MetaCyc, so a group may be only a fragment of its pathway.

- D Galactosamine C6H13NO5 [periplasm] + Phosphoenolpyruvate [cytosol] -> D Galactosamine 6 phosphate C6H14NO8P [cytosol] + Pyruvate [cytosol]. D Galactosamine transport via PEPPyr  periplasm, encoded by k141_141_64 and k141_141_69 and k141_141_70.
- D Galactosamine 6 phosphate C6H14NO8P + H2O -> Ammonium + D-Tagatose 6-phosphate in the cytosol. N Acetyl D Galactosamine 6 phosphate isomerase (EC 5.3.1.-), encoded by k141_141_71.
- H2O + Raffinose -> D-Fructose + Melibiose in the periplasm. Raffinose hydrolase (EC 3.2.1.26), no gene assigned.

Subsystem: Alternate Carbon source